Cardiolipin Biosynthesis CL(16:0/16:0/20:2(11Z,14Z)/18:1(9Z)) (SMP0223405)

Organism: Homo sapiens
Category: Metabolite Pathway / Metabolic

Summary:
Cardiolipin (CL) is an important component of the inner mitochondrial membrane where it constitutes about 20% of the total lipid composition. It is essential for the optimal function of numerous enzymes that are involved in mitochondrial energy metabolism (Wikipedia). Cardiolipin biosynthesis occurs mainly in the mitochondria, but there also exists an alternative synthesis route for CDP-diacylglycerol that takes place in the endoplasmic reticulum. This second route may supplement this pathway. All membrane-localized enzymes are coloured dark green in the image. First, dihydroxyacetone phosphate (or glycerone phosphate) from glycolysis is used by the cytosolic enzyme glycerol-3-phosphate dehydrogenase [NAD(+)] to synthesize sn-glycerol 3-phosphate. Second, the mitochondrial outer membrane enzyme glycerol-3-phosphate acyltransferase esterifies an acyl-group to the sn-1 position of sn-glycerol 3-phosphate to form 1-acyl-sn-glycerol 3-phosphate (lysophosphatidic acid or LPA). Third, the enzyme 1-acyl-sn-glycerol-3-phosphate acyltransferase converts LPA into phosphatidic acid (PA or 1,2-diacyl-sn-glycerol 3-phosphate) by esterifying an acyl-group to the sn-2 position of the glycerol backbone. PA is then transferred to the inner mitochondrial membrane to continue cardiolipin synthesis. Fourth, magnesium-dependent phosphatidate cytidylyltransferase catalyzes the conversion of PA into CDP-diacylglycerol. Fifth, CDP-diacylglycerol--glycerol-3-phosphate 3-phosphatidyltransferase synthesizes phosphatidylglycerophosphate (PGP). Sixth, phosphatidylglycerophosphatase and protein-tyrosine phosphatase dephosphorylates PGP to form phosphatidylglycerol (PG). Last, cardiolipin synthase catalyzes the synthesis of cardiolipin by transferring a phosphatidyl group from a second CDP-diacylglycerol to PG. It requires a divalent metal cation cofactor.

Proteins:
Glycerol-3-phosphate dehydrogenase [NAD(+)], cytoplasmic (GPD1, P21695); 1-Acyl-sn-glycerol-3-phosphate acyltransferase epsilon (AGPAT5, Q9NUQ2); Phosphatidate cytidylyltransferase 2 (CDS2, O95674); CDP-diacylglycerol--glycerol-3-phosphate 3-phosphatidyltransferase, mitochondrial (PGS1, Q32NB8); Phosphatidylglycerophosphatase and protein-tyrosine phosphatase 1 (PTPMT1, Q8WUK0); Cardiolipin synthase (CRLS1, Q9UJA2); Glycerol-3-phosphate acyltransferase

Genes in the diagram:
GPAM

Metabolites:
CDP-DG(14:0/14:0); CDP-DG(16:0/14:0); Coenzyme A; Cytidine monophosphate; Cytidine triphosphate; Dihydroxyacetone phosphate; Glycerol 3-phosphate; Hydrogen Ion; LysoPA(16:0/0:0); NAD; NADH; Oleoyl-CoA; PA(16:0/14:0); PG(16:0/16:0); PGP(16:0/14:0); Phosphate; Pyrophosphate; Tetradecanoyl-CoA ; Water

Reactions among these elements:
1. Dihydroxyacetone phosphate + NADH => Glycerol 3-phosphate + NAD; enzyme: Glycerol-3-phosphate dehydrogenase [NAD(+)], cytoplasmic (GPD1)

References:
PMID 16678169, PMID 21173190, PMID 16460752, PMID 24549054, PMID 7772607, PMID 14702039, PMID 17974005